AGORA2 Streptococcus pneumoniae GA02254: Peptide metabolism
Organism: Streptococcus pneumoniae GA02254
18 reactions and 2 genes.

reaction | equation | compartment | EC | gene rule | PMID
ALAASP1c: Hydrolysis of L-alanyl-L-aspartate | L-alanyl-L-aspartate + H2O ⇌ L-alanine + L-aspartate | cytosol | 3.4.11.23 | SPAR1_RS08120 or SPAR1_RS04835 | -
ALAGLN1c: Hydrolysis of L-alanyl-L-glutamine | L-alanyl-L-glutamine + H2O ⇌ L-alanine + L-glutamine | cytosol | 3.4.11.23 | SPAR1_RS08120 or SPAR1_RS04835 | -
ALAGLU1c: Hydrolysis of L-alanyl-L-glutamate | L-alanyl-L-glutamate + H2O ⇌ L-alanine + L-glutamate | cytosol | 3.4.11.23 | SPAR1_RS08120 or SPAR1_RS04835 | -
ALAGLY1c: Hydrolysis of L-alanylglycine | L-alanylglycine + H2O ⇌ L-alanine + Glycine | cytosol | 3.4.11.23 | SPAR1_RS08120 or SPAR1_RS04835 | -
ALAHIS1c: Hydrolysis of L-alanyl-L-histidine | L-alanyl-L-histidine + H2O ⇌ L-alanine + L-histidine | cytosol | 3.4.11.23 | SPAR1_RS08120 or SPAR1_RS04835 | -
ALALEU1c: Hydrolysis of L-alanyl-L-leucine | L-alanyl-L-leucine + H2O ⇌ L-alanine + L-leucine | cytosol | 3.4.11.23 | SPAR1_RS08120 or SPAR1_RS04835 | -
ALATHR1c: Hydrolysis of L-alanyl-L-threonine | L-alanyl-L-threonine + H2O ⇌ L-alanine + L-threonine | cytosol | 3.4.11.23 | SPAR1_RS08120 or SPAR1_RS04835 | -
METALA1c: Hydrolysis of L-methionyl-L-alanine | H2O + L-methionyl-L-alanine ⇌ L-alanine + L-methionine | cytosol | 3.4.11.23 | SPAR1_RS08120 or SPAR1_RS04835 | -
GLYMET1c: Hydrolysis of Glycyl-L-methionine | Glycyl-L-methionine + H2O ⇌ Glycine + L-methionine | cytosol | 3.4.11.23 | SPAR1_RS08120 or SPAR1_RS04835 | -
GLYASN1c: Hydrolysis of Glycyl-L-asparagine | Glycyl-L-asparagine + H2O ⇌ L-asparagine + Glycine | cytosol | 3.4.11.23 | SPAR1_RS08120 or SPAR1_RS04835 | -
GLYASP1c: Hydrolysis of Glycyl-L-aspartate | Glycyl-L-aspartate + H2O ⇌ L-aspartate + Glycine | cytosol | 3.4.11.23 | SPAR1_RS08120 or SPAR1_RS04835 | -
GLYGLN1c: Hydrolysis of Glycyl-L-glutamine | Glycyl-L-glutamine + H2O ⇌ L-glutamine + Glycine | cytosol | 3.4.11.23 | SPAR1_RS08120 or SPAR1_RS04835 | -
GLYGLU1c: Hydrolysis of Glycyl-L-glutamate | Glycyl-L-glutamate + H2O ⇌ L-glutamate + Glycine | cytosol | 3.4.11.23 | SPAR1_RS08120 or SPAR1_RS04835 | -
GLYLEUHYDROc: Hydrolysis of Glycylleucine | Glycylleucine + H2O ⇌ Glycine + L-leucine | cytosol | 3.4.11.2 | SPAR1_RS08120 or SPAR1_RS04835 | -
GLYPHEHYc: Hydrolysis of Glycylphenylalanine | Glycylphenylalanine + H2O ⇌ Glycine + L-phenylalanine | cytosol | 3.4.11.2 | SPAR1_RS08120 or SPAR1_RS04835 | -
GLYPROPRO1c: Hydrolysis of Prolylglycine | Glycylproline + H2O ⇌ Glycine + L-proline | cytosol | 3.4.13.18 | SPAR1_RS08120 or SPAR1_RS04835 | -
GLYTYR1c: Hydrolysis of Glycyl-L-tyrosine | Glycyl-L-tyrosine + H2O ⇌ Glycine + L-tyrosine | cytosol | 3.4.11.23 | SPAR1_RS08120 or SPAR1_RS04835 | -
AMPTASEGC: Gly-Cys aminopeptidase | Gly-Cys + H2O → L-cysteine + Glycine | cytosol | - | SPAR1_RS08120 or SPAR1_RS04835 | -

Genes: SPAR1_RS08120, SPAR1_RS04835